Purine metabolism in Clostridium saccharoperbutylacetonicum N1-4(HMT)
Subsystem of KBase model GCF_000340885.1, a genome-scale metabolic model of Clostridium saccharoperbutylacetonicum N1-4(HMT). It holds 56 reactions and 47 genes.
The model file names no subsystems; reactions are grouped by the subsystem or pathway that their identifiers have in BiGG, VMH, KEGG or MetaCyc, so a group may be only a fragment of its pathway.

- H2O + Guanosine 3',5'-bis(diphosphate) => PPi + GDP in the cytosol. guanosine-3',5'-bis(diphosphate) 3'-diphosphohydrolase (EC 3.1.7.2), encoded by CSPA_RS25085.
- ATP + AMP + H+ <=> 2 ADP in the cytosol. ATP:AMP phosphotransferase (EC 2.7.4.3), encoded by CSPA_RS01030.
- H+ + 5'-Phosphoribosyl-4-carboxy-5-aminoimidazole => CO2 + AIR in the cytosol. 1-(5-Phospho-D-ribosyl)-5-amino-4-imidazolecarboxylate carboxy-lyase (EC 4.1.1.21), encoded by CSPA_RS05625 or CSPA_RS05625.
- ATP + 5'-Phosphoribosylformylglycinamidine <=> ADP + Phosphate + H+ + AIR in the cytosol. 2-(Formamido)-N1-(5-phosphoribosyl)acetamidine cyclo-ligase (ADP-forming) (EC 6.3.3.1), encoded by CSPA_RS05640.
- H2O + dGMP => Phosphate + Deoxyguanosine in the cytosol. 2'-Deoxyguanosine 5'-monophosphate phosphohydrolase (EC 3.1.3.5), encoded by CSPA_RS24785.
- Phosphate + Deoxyguanosine <=> Guanine + deoxyribose-1-phosphate in the cytosol. Deoxyguanosine:orthophosphate ribosyltransferase (EC 2.4.2.1, 2.4.2.4), encoded by CSPA_RS22720 and CSPA_RS07965 and CSPA_RS08080.
- Phosphate + Guanosine <=> Guanine + Ribose 1-phosphate in the cytosol. guanosine:phosphate alpha-D-ribosyltransferase (EC 2.4.2.1, 2.4.2.15), encoded by CSPA_RS22720 and CSPA_RS07965 and CSPA_RS08080.
- PRPP + Guanine => PPi + H+ + GMP in the cytosol. GMP:diphosphate 5-phospho-alpha-D-ribosyltransferase (EC 2.4.2.22, 2.4.2.7, 2.4.2.8), encoded by CSPA_RS21730 and CSPA_RS00625.
- H2O + GMP => Phosphate + Guanosine in the cytosol. Guanosine 5'-monophosphate phosphohydrolase (EC 3.1.3.5), encoded by CSPA_RS24785.
- ATP + H+ + GMP <=> ADP + GDP in the cytosol. ATP:GMP phosphotransferase (EC 2.7.4.8), encoded by CSPA_RS06265.
- Phosphate + Inosine <=> HYXN + Ribose 1-phosphate in the cytosol. inosine:phosphate alpha-D-ribosyltransferase (EC 2.4.2.1, 2.4.2.15), encoded by CSPA_RS22720 and CSPA_RS07965 and CSPA_RS08080.
- PRPP + HYXN => PPi + H+ + IMP in the cytosol. IMP:diphosphate phospho-D-ribosyltransferase (EC 2.4.2.8), encoded by CSPA_RS21730 and CSPA_RS00625.
- GTP + L-Aspartate + IMP => Phosphate + GDP + 2 H+ + Adenylosuccinate in the cytosol. IMP:L-aspartate ligase (GDP-forming) (EC 6.3.4.4), encoded by CSPA_RS28255.
- Adenylosuccinate <=> AMP + Fumarate in the cytosol. N6-(1,2-dicarboxyethyl)AMP AMP-lyase (fumarate-forming) (EC 4.3.2.2), encoded by CSPA_RS06660.
- SAICAR <=> H+ + Fumarate + AICAR in the cytosol. 1-(5'-Phosphoribosyl)-5-amino-4-(N-succinocarboxamide)-imidazole AMP-lyase (EC 4.3.2.2), encoded by CSPA_RS06660.
- 10-Formyltetrahydrofolate + AICAR <=> Tetrahydrofolate + FAICAR in the cytosol. 10-Formyltetrahydrofolate:5'-phosphoribosyl-5-amino-4-imidazolecarboxamide formyltransferase (EC 2.1.2.3), encoded by CSPA_RS05650.
- 10-Formyltetrahydrofolate + GAR <=> H+ + Tetrahydrofolate + N-Formyl-GAR in the cytosol. 10-Formyltetrahydrofolate:5'-phosphoribosylglycinamide formyltransferase (EC 2.1.2.2), encoded by CSPA_RS05645.
- H2O + ATP + L-Glutamine + N-Formyl-GAR => ADP + Phosphate + L-Glutamate + H+ + 5'-Phosphoribosylformylglycinamidine in the cytosol. 5'-Phosphoribosylformylglycinamide:L-glutamine amido-ligase (ADP-forming) (EC 6.3.5.3), encoded by CSPA_RS05620.
- H2O + IMP <=> FAICAR in the cytosol. IMP 1,2-hydrolase (decyclizing) (EC 2.1.2.3, 3.5.4.10), encoded by CSPA_RS05650.
- H2O + IMP => Phosphate + Inosine in the cytosol. Inosine 5'-monophosphate phosphohydrolase (EC 3.1.3.5, 3.1.3.99), encoded by CSPA_RS24785.
- H2O + NAD + IMP <=> NADH + H+ + XMP in the cytosol. IMP:NAD+ oxidoreductase (EC 1.1.1.205), encoded by CSPA_RS02190.
- H2O + ATP + L-Glutamine + XMP => PPi + AMP + L-Glutamate + 3 H+ + GMP in the cytosol. Xanthosine-5'-phosphate:L-glutamine amido-ligase (AMP-forming) (EC 6.3.5.2), encoded by CSPA_RS02195 and CSPA_RS16710.
- H2O + XMP => Phosphate + Xanthosine in the cytosol. Xanthosine 5'-phosphate phosphohydrolase (EC 3.1.3.5), encoded by CSPA_RS24785.
- Phosphate + Xanthosine <=> XAN + Ribose 1-phosphate in the cytosol. Xanthosine:orthophosphate ribosyltransferase (EC 2.4.2.-, 2.4.2.1), encoded by CSPA_RS22720 and CSPA_RS08080 and CSPA_RS07965.
- H2O + NAD + HYXN <=> NADH + H+ + XAN in the cytosol. hypoxanthine:NAD+ oxidoreductase (EC 1.17.1.4), encoded by (CSPA_RS04750 and CSPA_RS03375) or CSPA_RS04755 or (CSPA_RS03375 and CSPA_RS04760).
- H2O + NAD + XAN => NADH + H+ + Urate in the cytosol. xanthine:NAD+ oxidoreductase (EC 1.1.1.204, 1.17.1.4), encoded by CSPA_RS04755 and CSPA_RS04750 and CSPA_RS03375 and CSPA_RS04760.
- PRPP + XAN => PPi + H+ + XMP in the cytosol. XMP:pyrophosphate phosphoribosyltransferase (EC 2.4.2.22, 2.4.2.8), encoded by (CSPA_RS21730 and CSPA_RS00625) or CSPA_RS14760.
- Phosphate + Adenosine <=> Adenine + Ribose 1-phosphate in the cytosol. Adenosine:phosphate alpha-D-ribosyltransferase (EC 2.4.2.1), encoded by CSPA_RS22720 and CSPA_RS07965 and CSPA_RS08080.
- H2O + H+ + Adenine => NH3 + HYXN in the cytosol. Adenine aminohydrolase (EC 3.5.4.2), encoded by CSPA_RS07230.
- Phosphate + Deoxyinosine <=> HYXN + deoxyribose-1-phosphate in the cytosol. Deoxyinosine:orthophosphate ribosyltransferase (EC 2.4.2.1, 2.4.2.4), encoded by CSPA_RS22720 and CSPA_RS07965 and CSPA_RS08080.
- Phosphate + Deoxyadenosine <=> Adenine + deoxyribose-1-phosphate in the cytosol. Deoxyadenosine:orthophosphate ribosyltransferase (EC 2.4.2.1), encoded by CSPA_RS22720 and CSPA_RS07965 and CSPA_RS08080.
- PRPP + Adenine => PPi + AMP + H+ in the cytosol. AMP:diphosphate phospho-D-ribosyltransferase (EC 2.4.2.7, 2.4.2.8), encoded by CSPA_RS00495 and CSPA_RS12530.
- GTP + trdrd => H2O + dGTP + trdox in the cytosol. 2'-Deoxyguanosine 5'-triphosphate:oxydized-thioredoxin 2'-oxidoreductase (EC 1.17.4.2), encoded by CSPA_RS00390.
- ATP + dGDP <=> ADP + dGTP in the cytosol. ATP:dGDP phosphotransferase (EC 2.7.4.6), encoded by CSPA_RS21795.
- 5-Hydroxy-2-oxo-4-ureido-2,5-dihydro-1H-imidazole-5-carboxylate => CO2 + (R)-Allantoin in the cytosol. rxn04457, no gene assigned.
- H2O + L-Glutamine + PRPP => PPi + L-Glutamate + H+ + 5-Phosphoribosylamine in the cytosol. 5-phosphoribosylamine:diphosphate phospho-alpha-D-ribosyltransferase (glutamate-amidating) (EC 2.4.2.14), encoded by CSPA_RS05635 and CSPA_RS10570.
- ATP + Glycine + 5-Phosphoribosylamine => ADP + Phosphate + H+ + GAR in the cytosol. 5-Phospho-D-ribosylamine:glycine ligase (ADP-forming) (EC 6.3.4.13), encoded by CSPA_RS05655.
- ATP + GDP <=> ADP + GTP in the cytosol. ATP:GDP phosphotransferase (EC 2.7.4.6), encoded by CSPA_RS21795.
- H2O + AMP => Phosphate + Adenosine in the cytosol. Adenosine 5'-monophosphate phosphohydrolase (EC 3.1.3.5), encoded by CSPA_RS24785.
- H2O + H+ + Adenosine => NH3 + Inosine in the cytosol. Adenosine aminohydrolase (EC 3.5.4.4), encoded by CSPA_RS14400.
- ATP + H+ + dGMP <=> ADP + dGDP in the cytosol. ATP:(d)GMP phosphotransferase (EC 2.7.4.12, 2.7.4.8), encoded by CSPA_RS06265.
- ATP + L-Aspartate + 5'-Phosphoribosyl-4-carboxy-5-aminoimidazole => ADP + Phosphate + H+ + SAICAR in the cytosol. 1-(5-Phosphoribosyl)-5-amino-4-carboxyimidazole:L-aspartate ligase (ADP-forming) (EC 6.3.2.6), encoded by CSPA_RS05630.
- ATP + IDP <=> ADP + ITP in the cytosol. ATP:IDP phosphotransferase (EC 2.7.4.6), encoded by CSPA_RS21795.
- H2O + ADPribose => AMP + 2 H+ + ribose-5-phosphate in the cytosol. ADPribose ribophosphohydrolase (EC 3.6.1.-, 3.6.1.13, 3.6.1.21), encoded by CSPA_RS22035 and CSPA_RS15995.
- ADP + trdrd => H2O + dADP + trdox in the cytosol. 2'-Deoxyadenosine 5'-diphosphate:oxidized-thioredoxin 2'-oxidoreductase (EC 1.17.4.1), encoded by CSPA_RS01145 or CSPA_RS02100 or CSPA_RS01140.
- ATP + H+ + dAMP <=> ADP + dADP in the cytosol. ATP:dAMP phosphotransferase (EC 2.7.4.11, 2.7.4.3), encoded by CSPA_RS01030.
- ATP + dADP <=> ADP + dATP in the cytosol. ATP:dADP phosphotransferase (EC 2.7.4.6), encoded by CSPA_RS21795.
- ATP + Sulfate <=> PPi + APS in the cytosol. ATP:sulfate adenylyltransferase (EC 2.7.7.4), encoded by CSPA_RS14480.
- ATP + GTP <=> AMP + 2 H+ + Guanosine 5'-triphosphate,3'-diphosphate in the cytosol. ATP:GTP 3'-diphosphotransferase (EC 2.7.6.5), encoded by (CSPA_RS12535 and CSPA_RS11270) or (CSPA_RS25900 and CSPA_RS07465 and CSPA_RS12375).
- ATP => PPi + H+ + cAMP in the cytosol. ATP diphosphate-lyase (cyclizing; 3',5'-cyclic-AMP-forming) (EC 4.6.1.1), encoded by CSPA_RS25595 or CSPA_RS25595.
- H2O + 2',3'-Cyclic AMP => H+ + 3'-AMP in the cytosol. 2',3'-Cyclic AMP 3'-nucleotidohydrolase (EC 3.1.4.16), encoded by CSPA_RS23260.
- H2O + 2',3'-Cyclic GMP => H+ + Gp in the cytosol. 2',3'-Cyclic GMP 3'-nucleotidohydrolase (EC 3.1.4.16), encoded by CSPA_RS23260.
- H2O + dAMP => Phosphate + Deoxyadenosine in the cytosol. 2'-Deoxyadenosine 5'-monophosphate phosphohydrolase (EC 3.1.3.5), encoded by CSPA_RS24785.
- H2O + H+ + Deoxyadenosine => NH3 + Deoxyinosine in the cytosol. Deoxyadenosine aminohydrolase (EC 3.5.4.4), encoded by CSPA_RS14400.
- GDP + trdrd => H2O + dGDP + trdox in the cytosol. 2'-Deoxyguanosine 5'-diphosphate:oxidized-thioredoxin 2'-oxidoreductase (EC 1.17.4.1), encoded by CSPA_RS01145 or CSPA_RS02100 or CSPA_RS01140.
- ATP + trdrd => H2O + dATP + trdox in the cytosol. 2'-Deoxyadenosine 5'-triphosphate:oxydized-thioredoxin 2'-oxidoreductase (EC 1.17.4.2), encoded by CSPA_RS00390.